Cardiolipin Biosynthesis CL(10:0/i-19:0/a-21:0/a-21:0) (SMP0182242)

Organism: Homo sapiens
Category: Metabolite Pathway / Metabolic

Summary:
Cardiolipin (CL) is an important component of the inner mitochondrial membrane where it constitutes about 20% of the total lipid composition. It is essential for the optimal function of numerous enzymes that are involved in mitochondrial energy metabolism (Wikipedia). Cardiolipin biosynthesis occurs mainly in the mitochondria, but there also exists an alternative synthesis route for CDP-diacylglycerol that takes place in the endoplasmic reticulum. This second route may supplement this pathway. All membrane-localized enzymes are coloured dark green in the image. First, dihydroxyacetone phosphate (or glycerone phosphate) from glycolysis is used by the cytosolic enzyme glycerol-3-phosphate dehydrogenase [NAD(+)] to synthesize sn-glycerol 3-phosphate. Second, the mitochondrial outer membrane enzyme glycerol-3-phosphate acyltransferase esterifies an acyl-group to the sn-1 position of sn-glycerol 3-phosphate to form 1-acyl-sn-glycerol 3-phosphate (lysophosphatidic acid or LPA). Third, the enzyme 1-acyl-sn-glycerol-3-phosphate acyltransferase converts LPA into phosphatidic acid (PA or 1,2-diacyl-sn-glycerol 3-phosphate) by esterifying an acyl-group to the sn-2 position of the glycerol backbone. PA is then transferred to the inner mitochondrial membrane to continue cardiolipin synthesis. Fourth, magnesium-dependent phosphatidate cytidylyltransferase catalyzes the conversion of PA into CDP-diacylglycerol. Fifth, CDP-diacylglycerol--glycerol-3-phosphate 3-phosphatidyltransferase synthesizes phosphatidylglycerophosphate (PGP). Sixth, phosphatidylglycerophosphatase and protein-tyrosine phosphatase dephosphorylates PGP to form phosphatidylglycerol (PG). Last, cardiolipin synthase catalyzes the synthesis of cardiolipin by transferring a phosphatidyl group from a second CDP-diacylglycerol to PG. It requires a divalent metal cation cofactor.

Proteins:
Glycerol-3-phosphate dehydrogenase [NAD(+)], cytoplasmic (GPD1, P21695); 1-Acyl-sn-glycerol-3-phosphate acyltransferase epsilon (AGPAT5, Q9NUQ2); Phosphatidate cytidylyltransferase 2 (CDS2, O95674); CDP-diacylglycerol--glycerol-3-phosphate 3-phosphatidyltransferase, mitochondrial (PGS1, Q32NB8); Phosphatidylglycerophosphatase and protein-tyrosine phosphatase 1 (PTPMT1, Q8WUK0); Cardiolipin synthase (CRLS1, Q9UJA2); Glycerol-3-phosphate acyltransferase

Genes in the diagram:
GPAM

Metabolites:
CDP-DG(a-21:0/a-21:0); Coenzyme A; Cytidine monophosphate; Cytidine triphosphate; Decanoyl-CoA; Dihydroxyacetone phosphate; Glycerol 3-phosphate; Hydrogen Ion; Isononadecanoyl-CoA; LysoPA(10:0/0:0); NAD; NADH; PA(10:0/i-19:0); PG(16:0/16:0); PGP(10:0/i-19:0); Phosphate; Pyrophosphate; Water

Reactions among these elements:
1. Dihydroxyacetone phosphate + NADH => Glycerol 3-phosphate + NAD; catalysed by Glycerol-3-phosphate dehydrogenase [NAD(+)], cytoplasmic (GPD1)
2. Decanoyl-CoA + Glycerol 3-phosphate => Coenzyme A + LysoPA(10:0/0:0); catalysed by Glycerol-3-phosphate acyltransferase (GPAM), glycerol-3-phosphate acyltransferase
3. LysoPA(10:0/0:0) + Isononadecanoyl-CoA => Coenzyme A + PA(10:0/i-19:0); catalysed by 1-Acyl-sn-glycerol-3-phosphate acyltransferase epsilon

References:
PMID 16678169, PMID 21173190, PMID 22409430, PMID 18238778, PMID 16460752, PMID 24549054, PMID 7772607, PMID 14702039, PMID 17974005